Nitrogen cycle - Cellulosilyticum lentocellum
KEGG pathway cle01310
Organism: Cellulosilyticum lentocellum (Prokaryotes > Bacteria > Clostridia > Cellulosilyticum)
The steps and any description are KEGG's general ones. This genome's genes are matched to them by orthology.
Class: Pathway map

[Reactions]
- Nitrogen => Ammonia. 16 ATP + Nitrogen + 8 Reduced ferredoxin + 8 H+ + 16 H2O <=> 16 Orthophosphate + 16 ADP + 8 Oxidized ferredoxin + 2 Ammonia + Hydrogen (R05185, EC 1.18.6.1). Catalysed by nitrogenase molybdenum-iron protein alpha chain: Clole_0455; nitrogenase iron protein NifH: Clole_0367, Clole_0452; nitrogenase molybdenum-iron protein beta chain: Clole_0456.
- Nitrite => Ammonia. Ammonia + 2 H2O + 6 Oxidized ferredoxin <=> Nitrite + 6 Reduced ferredoxin + 6 H+ (R00790, EC 1.7.7.1). Catalysed by ferredoxin-nitrite reductase: Clole_2524.

[Modules complete in this genome]
- Nitrogen fixation, nitrogen => ammonia (M00175)
